# De Novo Triacylglycerol Biosynthesis TG(a-25:0/14:0/i-20:0) (SMP0107019, PW108060)

Organism: Rattus norvegicus
Category: Metabolic

## Summary
A triglyceride (TG, triacylglycerol, TAG, or triacylglyceride) is an ester derived from glycerol and three fatty acids. Triglycerides are the main constituents of body fat in humans and other animals, as well as vegetable fat. They are also present in the blood to enable the bidirectional transference of adipose fat and blood glucose from the liver, and are a major component of human skin oils (Wikipedia). De novo biosynthesis of triglycerides is also known as the phosphatidic acid pathway, and it is mainly associated with the liver and adipose tissue. All membrane-localized enzymes are coloured dark green in the image. First, dihydroxyacetone phosphate (or glycerone phosphate) from glycolysis is used by the cytosolic enzyme glycerol-3-phosphate dehydrogenase [NAD(+)] to synthesize sn-glycerol 3-phosphate. Second, the mitochondrial outer membrane enzyme glycerol-3-phosphate acyltransferase esterifies an acyl-group to the sn-1 position of sn-glycerol 3-phosphate to form 1-acyl-sn-glycerol 3-phosphate (lysophosphatidic acid or LPA). The next three steps are localized to the endoplasmic reticulum membrane. The enzyme 1-acyl-sn-glycerol-3-phosphate acyltransferase converts LPA into phosphatidic acid (1,2-diacyl-sn-glycerol 3-phosphate) by esterifying an acyl-group to the sn-2 position of the glycerol backbone. Next, magnesium-dependent phosphatidate phosphatase catalyzes the conversion of phosphatidic acid into diacylglycerol. Last, the enzyme diacylglycerol O-acyltransferase synthesizes triacylglycerol from diacylglycerol and a fatty acyl-CoA.

## Reactions and transport
1. NADH + Dihydroxyacetone phosphate + Hydrogen Ion => NAD + Glycerol 3-phosphate; catalyst: Glycerol-3-phosphate dehydrogenase [NAD(+)], cytoplasmic (Gpd1l)
2. Anteisopentacosanoyl-CoA + Glycerol 3-phosphate => Coenzyme A + LPA(a-25:0/0:0); catalyst: Glycerol-3-phosphate acyltransferase 2, mitochondrial (Gpat2)
3. Transport: LPA(a-25:0/0:0) [Mitochondrial Outer Membrane] => LPA(a-25:0/0:0) [Endoplasmic Reticulum Membrane]
4. LPA(a-25:0/0:0) + Tetradecanoyl-CoA => Coenzyme A + PA(a-25:0/14:0); catalyst: 1-acylglycerol-3-phosphate O-acyltransferase 1
5. Water + PA(a-25:0/14:0) => DG(a-25:0/14:0/0:0) + Phosphate; catalyst: Lipin 2
6. Isoeicosanoyl-CoA + DG(a-25:0/14:0/0:0) => Coenzyme A + TG(a-25:0/14:0/i-20:0); catalyst: Diacylglycerol O-acyltransferase (Dgat1)

## Linked pathways
Glycolysis via Dihydroxyacetone phosphate

## Proteins
Glycerol-3-phosphate dehydrogenase [NAD(+)] (Gpd1l, D3ZAP9); Glycerol-3-phosphate acyltransferase 2, mitochondrial (Gpat2, D3ZI76); 1-acylglycerol-3-phosphate O-acyltransferase 1; Lipin 2; Diacylglycerol O-acyltransferase 1 (Dgat1, Q9ERM3)

## Metabolites
Anteisopentacosanoyl-CoA; Coenzyme A; DG(a-25:0/14:0/0:0); Dihydroxyacetone phosphate; Glycerol 3-phosphate; Hydrogen Ion; Isoeicosanoyl-CoA; LPA(a-25:0/0:0); NAD; NADH; PA(a-25:0/14:0); Phosphate; TG(a-25:0/14:0/i-20:0); Tetradecanoyl-CoA; Water